Phospholipid Biosynthesis CL(14:0/15:0cycw5/14:0/17:0cycw7) (SMP0605961)

Organism: Wolinella succinogenes DSM 1740
Category: Metabolite Pathway / Metabolic
Propagated by homology from SMP0001045

Description:
Phospholipids are membrane components in E. coli. The major phospholipids of E. coli are phosphatidylethanolamine, phosphatidylglycerol, and cardiolipin. All phospholipids contain sn-glycerol-3-phosphate esterified with fatty acids at the sn-1 and sn-2 positions. The reaction starts from a glycerone phosphate (dihydroxyacetone phosphate) produced in glycolysis. The glycerone phosphate is transformed into an sn-glycerol 3-phosphate (glycerol 3 phosphate) by NADPH-driven glycerol-3-phosphate dehydrogenase. sn-Glycerol 3-phosphate is transformed to a 1-acyl-sn-glycerol 3-phosphate (lysophosphatidic acid). This can be achieved by an sn-glycerol-3-phosphate acyltransferase that interacts either with a long-chain acyl-CoA or with an acyl-[acp]. The 1-acyl-sn-glycerol 3-phosphate is transformed into a 1,2-diacyl-sn-glycerol 3-phosphate (phosphatidic acid) through a 1-acylglycerol-3-phosphate O-acyltransferase. This compound is then converted into a CPD-diacylglycerol through a CTP phosphatidate cytididyltransferase. CPD-diacylglycerol can be transformed either into an L-1-phosphatidylserine or an L-1-phosphatidylglycerol-phosphate through a phosphatidylserine synthase or a phosphatidylglycerophosphate synthase, respectively. The L-1-phosphatidylserine transforms into L-1-phosphatidylethanolamine through a phosphatidylserine decarboxylase. On the other hand, L-1-phosphatidylglycerol-phosphate gets transformed into an L-1-phosphatidyl-glycerol through a phosphatidylglycerophosphatase. These 2 products combine to produce a cardiolipin and an ethanolamine. The L-1 phosphatidyl-glycerol can also interact with cardiolipin synthase resulting in a glycerol and a cardiolipin.